AC (cumbof/muODE): PYR-TO-BUT-NADPH
Organism: an organism or community that the file does not name
3 reactions and 2 genes.

reaction | equation | compartment | EC | gene rule | PMID
(S)-3-Hydroxybutanoyl-CoA:NADP+ oxidoreductase | H+ + NADPH + Acetoacetyl-CoA → NADP + (S)-3-Hydroxybutyryl-CoA | cytosol | 1.1.1.157 | CP102254_1_2106 | -
(S)-3-Hydroxybutanoyl-CoA:NADP+ oxidoreductase | 2 H+ + NADPH + Acetoacetyl-CoA → NADP + 3-Hydroxybutanoyl-CoA | cytosol | 1.1.1.157 | CP102254_1_2106 or CP102254_1_3121 | -
(S)-3-hydroxyacyl-CoA:NAD+ oxidoreductase | H+ + NADH + 3-Oxoadipyl-CoA → NAD + (3S)-3-Hydroxyadipyl-CoA | cytosol | 1.1.1.35 | CP102254_1_2106 | -